A KEGG organism pathway
Organism: Cutibacterium acnes TypeIA2 P.acn17 (Prokaryotes > Bacteria > Actinomycetota > Cutibacterium)
Projected from a reference pathway through KEGG orthologs, so not all of it need apply to this organism.
Only part of this genome's gene assignments is listed here.

[Genes]
* TIA2EST22_06215: glycosyltransferase, group 4 family protein [K02851; EC 2.7.8.33, 2.7.8.35]

This pathway is O-Antigen repeat unit biosynthesis - Cutibacterium acnes TypeIA2 P.acn17.
KEGG pathway pav00542
Class: Metabolism > Glycan biosynthesis and metabolism
